Tetrahydrobiopterin metabolism in Klebsiella pneumoniae subsp pneumoniae 1084
Subsystem of AGORA2 Klebsiella pneumoniae subsp pneumoniae 1084, a genome-scale metabolic model of Klebsiella pneumoniae subsp pneumoniae 1084, version 2.01. It holds 3 reactions and 5 genes.
Reactions are grouped by the subsystem they have in other AGORA2 strains.

reaction | equation | compartment | EC | gene rule | PMID
6, 7-Dihydropteridine Reductase | 6,7-dihydrobiopterin + H+ + NADH -> NAD+ + 5,6,7,8-tetrahydrobiopterin | cytoplasm | 1.5.1.34 | A79E_RS18985 | -
GTP Cyclohydrolase I | GTP + H2O -> 7,8-dihydroneopterin 3-triphosphate(4-) + Formate + H+ | cytoplasm | 3.5.4.16 | A79E_RS07780 or A79E_RS08855 or A79E_RS07965 or WP_014907201.1 | -
NADPH:6, 7-Dihydropteridine Oxidoreductase Ec:1.5.1.34 | 6,7-dihydrobiopterin + H+ + NADPH -> NADP+ + 5,6,7,8-tetrahydrobiopterin | cytoplasm | - | A79E_RS18985 | -